A KEGG organism pathway
Organism: Sedimentibacter sp. MB35-C1 (Prokaryotes > Bacteria > other Bacillota > Sedimentibacter)
Projected from a reference pathway through KEGG orthologs, so not all of it need apply to this organism.
Only part of this genome's gene assignments is listed here.

Reactions:
D-Fructose 6-phosphate => D-Fructose 1,6-bisphosphate. ATP + D-Fructose 6-phosphate <=> ADP + D-Fructose 1,6-bisphosphate (R00756, EC 2.7.1.11). Catalysed by 6-phosphofructokinase 1: pfkA (RBQ61_14730).
D-Fructose 1,6-bisphosphate => D-Fructose 6-phosphate. D-Fructose 1,6-bisphosphate + H2O <=> D-Fructose 6-phosphate + Orthophosphate (R00762, EC 3.1.3.11). Catalysed by fructose-1,6-bisphosphatase II: glpX (RBQ61_04755); fructose-1,6-bisphosphatase III: RBQ61_07815.
D-Fructose 1,6-bisphosphate <=> D-Glyceraldehyde 3-phosphate. D-Fructose 1,6-bisphosphate <=> Glycerone phosphate + D-Glyceraldehyde 3-phosphate (R01068, EC 4.1.2.13). Catalysed by fructose-bisphosphate aldolase, class II: fba (RBQ61_06480).
D-Glyceraldehyde 3-phosphate <=> Glycerone phosphate (R01015, EC 5.3.1.1). Catalysed by triosephosphate isomerase (TIM): tpiA (RBQ61_12130).
D-Fructose 1-phosphate <=> Glycerone phosphate + D-Glyceraldehyde (R02568, EC 4.1.2.13). Catalysed by fructose-bisphosphate aldolase, class II: fba.
2-Dehydro-3-deoxy-L-rhamnonate => (S)-Lactaldehyde. 2-Dehydro-3-deoxy-L-rhamnonate <=> (S)-Lactaldehyde + Pyruvate (R02261, EC 4.1.2.53). Catalysed by 2-dehydro-3-deoxy-L-rhamnonate aldolase: RBQ61_15430.
D-Allose 6-phosphate <=> D-Allulose 6-phosphate (R09030, EC 5.3.1.6). Catalysed by ribose 5-phosphate isomerase B: rpiB (RBQ61_04195).

The pathway described above: Fructose and mannose metabolism - Sedimentibacter sp. MB35-C1
KEGG pathway sedm00051
Class: Metabolism > Carbohydrate metabolism
